beta-Alanine metabolism in Caulobacter vibrioides CB15
Subsystem of KBase model GCF_000006905.1, a genome-scale metabolic model of Caulobacter vibrioides CB15. It holds 6 reactions and 17 genes.
The model file names no subsystems; reactions are grouped by the subsystem or pathway that their identifiers have in BiGG, VMH, KEGG or MetaCyc, so a group may be only a fragment of its pathway.

1. 3-Oxopropanoate:NAD+ oxidoreductase (decarboxylating, CoA-acetylating), EC 1.2.1.18, 1.2.1.27
   NAD + CoA + 3-Oxopropanoate <=> NADH + CO2 + Acetyl-CoA  (cytosol)
   Genes: CC_2274 and CC_1302

2. L-Alanine:3-oxopropanoate aminotransferase, EC 2.6.1.18
   L-Alanine + 3-Oxopropanoate <=> Pyruvate + beta-Alanine  (cytosol)
   Genes: CC_3132 and CC_3143

3. 3-aminopropanal:NAD+ oxidoreductase, EC 1.2.1.-, 1.2.1.19, 1.2.1.3
   NADH + 2 H+ + beta-Alanine <=> H2O + NAD + 3-Aminopropanal  (cytosol)
   Genes: CC_1849 and CC_0419 and CC_3580

4. (R)-Pantoate:beta-alanine ligase (AMP-forming), EC 6.3.2.1
   ATP + beta-Alanine + Pantoate => PPi + AMP + 2 H+ + PAN  (cytosol)
   Genes: CC_2166

5. 3-Hydroxypropionyl-CoA hydro-lyase, EC 4.2.1.116, 4.2.1.17
   3-Hydroxypropanoyl-CoA <=> H2O + Acrylyl-CoA  (cytosol)
   Genes: CC_1813 and CC_0397 and CC_1851 and CC_3189 and CC_1723 and CC_2401 and CC_2575 and CC_3084

6. L-aspartate 1-carboxy-lyase (beta-alanine-forming), EC 4.1.1.11, 4.1.1.15
   L-Aspartate + H+ => CO2 + beta-Alanine  (cytosol)
   Genes: CC_2295

Genes: CC_2274, CC_1302, CC_3132, CC_3143, CC_1813, CC_0397, CC_1851, CC_3189, CC_1723, CC_2401, CC_2575, CC_3084, CC_2295, CC_1849, CC_0419, CC_3580, CC_2166